Glucosinolate biosynthesis in Clostridium acetobutylicum (strain ATCC 824 / DSM 792 / JCM 1419 / LMG 5710 / VKM B-1787)
Subsystem of Path2Models BMID000000141447, a genome-scale metabolic model of Clostridium acetobutylicum (strain ATCC 824 / DSM 792 / JCM 1419 / LMG 5710 / VKM B-1787). It holds 3 reactions and 4 genes.
The model assigns no subsystems; reactions are grouped by the KEGG pathway of their KEGG reaction, so a group may be only a fragment of its pathway. Arrows are two-way because the pipeline did not curate directions.

1. L-Valine:2-oxoglutarate aminotransferase, EC 2.6.1.42, 2.6.1.6
   3-methyl-2-oxobutanoate + L-glutamate <-> L-valine zwitterion + 2-oxoglutarate  (intracellular)
   Genes: CA_C1479 or CA_C2226 or MetaCyc_GJIH_2275_MONOMER or MetaCyc_GJIH_1528_MONOMER

2. L-Isoleucine:2-oxoglutarate aminotransferase, EC 2.6.1.42, 2.6.1.67
   2-oxoglutarate + L-isoleucine zwitterion <-> (S)-3-methyl-2-oxovalerate + L-glutamate  (intracellular)
   Genes: CA_C1479 or CA_C2226 or MetaCyc_GJIH_2275_MONOMER or MetaCyc_GJIH_1528_MONOMER

3. L-Leucine:2-oxoglutarate aminotransferase, EC 2.6.1.42, 2.6.1.6, 2.6.1.67
   4-methyl-2-oxopentanoate + L-glutamate <-> L-leucine zwitterion + 2-oxoglutarate  (intracellular)
   Genes: CA_C1479 or CA_C2226 or MetaCyc_GJIH_2275_MONOMER or MetaCyc_GJIH_1528_MONOMER